Methionine Metabolism in Leuconostoc mesenteroides subsp mesenteroides ATCC 8293
Subsystem of EMBL GEMs Leuconostoc mesenteroides subsp mesenteroides ATCC 8293, a genome-scale metabolic model of Leuconostoc mesenteroides subsp mesenteroides ATCC 8293. It holds 22 reactions and 12 genes.
The model file names no subsystems; reactions are grouped by the subsystem or pathway that their identifiers have in BiGG, VMH, KEGG or MetaCyc, so a group may be only a fragment of its pathway.

1. Adenosylhomocysteinase, EC 3.3.1.1
   S-Adenosyl-L-homocysteine + H2O <-> Adenosine + L-Homocysteine  (cytosol)

2. Methionine synthase, EC 2.1.1.13
   5-Methyltetrahydrofolate + L-Homocysteine -> H+ + L-Methionine + 5,6,7,8-Tetrahydrofolate  (cytosol)
   Genes: WP_011680389.1 or WP_011680395.1

3. Methionine adenosyltransferase, EC 2.5.1.6
   ATP + H2O + L-Methionine -> S-Adenosyl-L-methionine + Phosphate + Diphosphate  (cytosol)
   Genes: WP_011680314.1

4. Methionine g lyase, EC 4.4.1.11
   H2O + L-Methionine -> 2-Oxobutanoate + Ammonium + Methanethiol  (cytosol)

5. Methionine oxidation (spontaneous)
   Hydrogen peroxide + L-Methionine -> H2O + L-Methionine Sulfoxide  (cytosol)
   Genes: none (spontaneous)

6. L-methionine-S-oxide reductase, EC 1.8.4.14
   L-Methionine Sulfoxide + Reduced thioredoxin -> H2O + L-Methionine + Oxidized thioredoxin  (cytosol)
   Genes: WP_010281611.1

7. Methionine oxidation 2 (spontaneous)
   Hydrogen peroxide + L-Methionine -> H2O + L-methionine-R-sulfoxide  (cytosol)
   Genes: none (spontaneous)

8. L-methionine-R-sulfoxide reductase, EC 1.8.4.14
   L-methionine-R-sulfoxide + Reduced thioredoxin -> H2O + L-Methionine + Oxidized thioredoxin  (cytosol)
   Genes: WP_010281611.1

9. S-adenosylhomocysteine nucleosidase, EC 3.2.2.9
   S-Adenosyl-L-homocysteine + H2O -> Adenine + S-Ribosyl-L-homocysteine  (cytosol)
   Genes: WP_011679500.1

10. S-ribosylhomocysteine cleavage enzyme, EC 4.4.1.21
   S-Ribosyl-L-homocysteine -> 4,5-dihydroxy-2,3-pentanedione + L-Homocysteine  (cytosol)
   Genes: WP_002815828.1

11. 4,5-dihydroxy-2,3-pentanedione cyclization (spontaneous)
   4,5-dihydroxy-2,3-pentanedione -> (2R,4S)-2-methyl-2,4-dihydroxydihydrofuran-3-one  (cytosol)
   Genes: none (spontaneous)

12. (2R,4S)-2-methyl-2,3,3,4-tetrahydroxytetrahydrofuran synthesis (spontaneous)
   H2O + (2R,4S)-2-methyl-2,4-dihydroxydihydrofuran-3-one -> (2R,4S)-2-methyl-2,3,3,4-tetrahydroxytetrahydrofuran  (cytosol)
   Genes: none (spontaneous)

13. Homoserine O trans acetylase, EC 2.3.1.31
   Acetyl-CoA + L-Homoserine <-> CoA + O Acetyl L homoserine  (cytosol)
   Genes: WP_010284094.1 or WP_011680392.1

14. O acetylhomoserine  thiol  lyase, EC 2.5.1.49
   Hydrogen sulfide + O Acetyl L homoserine -> Acetate + H+ + L-Homocysteine  (cytosol)
   Genes: WP_011680005.1 or WP_011680392.1

15. Metb1, EC 2.5.1.48
   L-Cysteine + O Acetyl L homoserine -> Acetate + L-Cystathionine + H+  (cytosol)
   Genes: WP_011680005.1

16. Cystathionine g lyase, EC 4.4.1.1
   L-Cystathionine + H2O -> 2-Oxobutanoate + L-Cysteine + Ammonium  (cytosol)
   Genes: WP_011679959.1 or WP_011680005.1

17. O-succinylhomoserine lyase (L-cysteine), EC 2.5.1.48
   L-Cysteine + O-Succinyl-L-homoserine -> L-Cystathionine + H+ + Succinate  (cytosol)
   Genes: WP_011679959.1 or WP_011680005.1

18. Cystathionine b-lyase, EC 4.4.1.8
   L-Cystathionine + H2O -> L-Homocysteine + Ammonium + Pyruvate  (cytosol)
   Genes: WP_011680396.1

19. Homoserine O-succinyltransferase, EC 2.3.1.46
   L-Homoserine + Succinyl-CoA -> CoA + O-Succinyl-L-homoserine  (cytosol)
   Genes: WP_010284094.1

20. O succinylhomoserine lyase  H2S, EC 2.5.1.-, 2.5.1.48
   Hydrogen sulfide + O-Succinyl-L-homoserine -> L-Homocysteine + Succinate  (cytosol)
   Genes: WP_011680397.1

21. O-succinylhomoserine lyase (H2S), EC 2.5.1.48
   Hydrogen sulfide + O-Succinyl-L-homoserine -> H+ + L-Homocysteine + Succinate  (cytosol)
   Genes: WP_011679959.1 or WP_011680005.1 or WP_011680392.1

22. O succinylhomoserine lyase  elimination   reversible, EC 4.2.99.9
   H2O + O-Succinyl-L-homoserine -> 2-Oxobutanoate + H+ + Ammonium + Succinate  (cytosol)
   Genes: WP_011679959.1 or WP_011680005.1 or WP_011680397.1